D-Glutamine and D-glutamate metabolism in Oxalobacter formigenes 1 (metagenomic species pangenome msp_1019)
Subsystem of Gut microbiome atlas model msp_1019, a genome-scale metabolic model of Oxalobacter formigenes 1 (metagenomic species pangenome msp_1019). It holds 4 reactions.
The model file names no subsystems; reactions are grouped by the subsystem or pathway that their identifiers have in BiGG, VMH, KEGG or MetaCyc, so a group may be only a fragment of its pathway.

1. L-Glutamate racemase, EC 5.1.1.3
   L-Glutamate ⇌ D-Glutamate  (cytosol)

2. UDP-N-acetylmuramoyl-L-alanine:D-glutamate ligase(ADP-forming), EC 6.3.2.9
   ATP + D-Glutamate + UDP-N-acetylmuramoyl-L-alanine → ADP + Phosphate + H+ + UDP-N-acetylmuramoyl-L-alanyl-D-glutamate  (cytosol)

3. D-Glutamine amidohydrolase, EC 3.5.1.2, 3.5.1.35, 3.5.1.38
   H2O + D-Glutamine → NH3 + D-Glutamate  (cytosol)

4. UDP-N-acetylmuramate:L-alanine ligase (ADP-forming), EC 6.3.2.8
   ATP + L-Alanine + UDP-MurNAc → ADP + Phosphate + H+ + UDP-N-acetylmuramoyl-L-alanine  (cytosol)